D-Arginine and D-ornithine metabolism in an organism or community that the file does not name
Subsystem of NP_bin_54_pep (JianfengLiu1/Biohydrogen_GEMs_iMeta), a genome-scale metabolic model of an organism or community that the file does not name. It holds 4 reactions and 1 gene.
The model file names no subsystems; reactions are grouped by the subsystem or pathway that their identifiers have in BiGG, VMH, KEGG or MetaCyc, so a group may be only a fragment of its pathway.

- Ornithine -> D-Ornithine in the cytosol. ORNR, encoded by NP_bin_54_GM001271.
- D-Ornithine -> (2R,4S)-2,4-diaminopentanoate + H+ in the cytosol. O45AM, no gene assigned.
- (2R,4S)-2,4-diaminopentanoate + H2O + Nicotinamide adenine dinucleotide phosphate -> 2-amino-4-oxopentanoate + Nicotinamide adenine dinucleotide phosphate - reduced + Ammonium in the cytosol. DOP1, no gene assigned.
- 2-amino-4-oxopentanoate + Coenzyme A -> Acetyl-CoA + D-Alanine in the cytosol. A24T, no gene assigned.